Peptidoglycan biosynthesis in Bacteroides caccae CL03T12C61
Subsystem of 997873.77 (emmamglass/PATHGENN), a genome-scale metabolic model of Bacteroides caccae CL03T12C61. It holds 6 reactions and 9 genes.
The model file names no subsystems; reactions are grouped by the subsystem or pathway that their identifiers have in BiGG, VMH, KEGG or MetaCyc, so a group may be only a fragment of its pathway.
Identifiers like hmo:HM1_1592 are KEGG genes, often of other species, which seem to stand in for this genome's matching genes.

1. Udp-N-Acetylmuramoyl-L-Alanyl-D-Glutamyl-L-Lysine:Alanyl-D-Alanine Ligase (Adp-Forming) (rxn03140_c), EC 6.3.2.10
   UDP-N-acetylmuramoyl-L-alanyl-D-glutamyl-L-lysine + ATP + Ala-Ala ⇌ UDP-N-acetylmuramoyl-L-alanyl-D-glutamyl-L-lysyl-D-alanyl-D-alanine + ADP + Phosphate + H+  (cytosol)
   Genes: hmo:HM1_1592 or net:Neut_0908 or mmc:Mmcs_4665 or bcac:CGC64_05245

2. Undecaprenyl-diphosphate phosphohydrolase (rxn03901_c), EC 3.6.1.27
   Bactoprenyl diphosphate + H2O → Phosphate + 2 H+ + Undecaprenylphosphate  (cytosol)
   Genes: bcac:CGC64_17185 or bcac:CGC64_03665

3. Udpmurac(Oyl-L-Ala-D-Gamma-Glu-L-Lys-D-Ala-D-Ala):Undecaprenyl-Phosphate Phospho-N-Acetylmuramoyl-Pentapeptide-Transferase (rxn03903_c), EC 2.7.8.13
   UDPMurAc(oyl-L-Ala-D-gamma-Glu-L-Lys-D-Ala-D-Ala) + Undecaprenylphosphate ⇌ MurAc(oyl-L-Ala-D-gamma-Glu-L-Lys-D-Ala-D-Ala)-diphospho- undecaprenol + UMP  (cytosol)
   Genes: bcac:CGC64_04865

4. Udp-N-Acetylmuramoyl-L-Alanyl-Gamma-D-Glutamyl-Meso-2,6-Diaminopimeloyl-D-Alanyl-D-Alanine:Undecaprenyl-Phosphate Phospho-N-Acetylmuramoyl-Pentapeptide-Transferase (rxn03904_c), EC 2.7.8.13
   UDP-N-acetylmuramoyl-L-alanyl-D-glutamyl-6-carboxy-L-lysyl-D-alanyl- D-alanine + Undecaprenylphosphate ⇌ Undecaprenyl-diphospho-N-acetylmuramoyl-L-alanyl-D-glutamyl-meso-2-6-diaminopimeloyl-D-alanyl-D-alanine + UMP  (cytosol)
   Genes: bcac:CGC64_04865

5. Udp-N-Acetyl-D-Glucosamine:Undecaprenyl-Diphospho-N-Acetylmuramoyl-L-Alanyl-Gamma-D-Glutamyl-Meso-2,6-Diaminopimeloyl-D-Alanyl-D-Alanine 4-Beta-N-Acetylglucosaminlytransferase (rxn03408_c), EC 2.4.1.227
   Undecaprenyl-diphospho-N-acetylmuramoyl-L-alanyl-D-glutamyl-meso-2-6-diaminopimeloyl-D-alanyl-D-alanine + UDP-N-acetylglucosamine ⇌ Undecaprenyl-diphospho-N-acetylmuramoyl--N-acetylglucosamine-L-ala-D-glu-meso-2-6-diaminopimeloyl-D-ala-D-ala + UDP  (cytosol)
   Genes: bcac:CGC64_04850 or lxy:O159_16300

6. Udp-N-Acetyl-D-Glucosamine:N-Acetyl-Alpha-D-Muramyl(Oyl-L-Ala-Gamma-D-Glu-L-Lys-D-Ala-D-Ala)-Diphosphoundecaprenol 4-Beta-N-Acetylglucosaminlytransferase (rxn03933_c), EC 2.4.1.227
   UDP-N-acetylglucosamine + MurAc(oyl-L-Ala-D-gamma-Glu-L-Lys-D-Ala-D-Ala)-diphospho- undecaprenol ⇌ Undecaprenyl-diphospho-N-acetylmuramoyl-(N-acetylglucosamine)-L-alanyl-gamma-D-glutamyl-L-lysyl-D-alanyl-D-alanine + UDP  (cytosol)
   Genes: bcac:CGC64_04850 or lxy:O159_16300

Genes: bcac:CGC64_04865, hmo:HM1_1592, net:Neut_0908, mmc:Mmcs_4665, bcac:CGC64_05245, bcac:CGC64_04850, lxy:O159_16300, bcac:CGC64_17185, bcac:CGC64_03665